One subsystem of Lactobacillus acidophilus 30SC (Tjmoutinho/Lactobacillus), a genome-scale metabolic model of Lactobacillus acidophilus 30SC: 13 reactions and 12 genes.
The model file names no subsystems; reactions are grouped by the subsystem or pathway that their identifiers have in BiGG, VMH, KEGG or MetaCyc, so a group may be only a fragment of its pathway.

1. ATP:D-ribose 5-phosphotransferase, EC 2.7.1.15
   ATP + D-Ribose ⇌ ADP + H+ + ribose-5-phosphate  (cytosol)
   Genes: 891391_._3_._peg_._589

2. ATP:D-ribose-5-phosphate diphosphotransferase, EC 2.7.6.1
   ATP + ribose-5-phosphate ⇌ AMP + H+ + PRPP  (cytosol)
   Genes: 891391_._3_._peg_._123 or 891391_._3_._peg_._216

3. D-Ribose 1,5-phosphomutase, EC 5.4.2.2, 5.4.2.7
   Ribose 1-phosphate ⇌ ribose-5-phosphate  (cytosol)
   Genes: 891391_._3_._peg_._1996

4. ATP:2-dehydro-3-deoxy-D-gluconate 6-phosphotransferase, EC 2.7.1.178, 2.7.1.45
   ATP + 2-keto-3-deoxygluconate ⇌ ADP + H+ + 2-Keto-3-deoxy-6-phosphogluconate  (cytosol)
   Genes: 891391_._3_._peg_._2006

5. ATP:(R)-glycerate 2-phosphotransferase, EC 2.7.1.-, 2.7.1.165, 2.7.1.31
   ATP + Glycerate ⇌ ADP + H+ + 2-Phospho-D-glycerate  (cytosol)
   Genes: 891391_._3_._peg_._1005

6. Deoxyribokinase, EC 2.7.1.15
   ADP + H+ + deoxyribose-5-phosphate ⇌ ATP + Thyminose  (cytosol)
   Genes: 891391_._3_._peg_._589

7. ATP:D-Gluconate 6-phosphotransferase, EC 2.7.1.12
   ATP + GLCN ⇌ ADP + H+ + 6-Phospho-D-gluconate  (cytosol)
   Genes: 891391_._3_._peg_._349 or 891391_._3_._peg_._349

8. 6-Phospho-D-gluconate:NADP+ 2-oxidoreductase (decarboxylating), EC 1.1.1.351, 1.1.1.44
   NADP + 6-Phospho-D-gluconate → NADPH + CO2 + D-Ribulose5-phosphate  (cytosol)
   Genes: 891391_._3_._peg_._2094

9. D-Ribulose-5-phosphate 3-epimerase, EC 5.1.3.1
   D-Ribulose5-phosphate ⇌ D-Xylulose5-phosphate  (cytosol)
   Genes: 891391_._3_._peg_._1446

10. D-Xylulose 5-phosphate D-glyceraldehyde-3-phosphate-lyase (adding phosphate; acetyl-phosphate-forming), EC 4.1.2.22, 4.1.2.9
   Phosphate + D-Xylulose5-phosphate → H2O + Glyceraldehyde3-phosphate + Acetylphosphate  (cytosol)
   Genes: 891391_._3_._peg_._597

11. D-ribose-5-phosphate aldose-ketose-isomerase, EC 5.3.1.6
   D-Ribulose5-phosphate → ribose-5-phosphate  (cytosol)

12. beta-D-Glucose-6-phosphate:NADP+ 1-oxoreductase, EC 1.1.1.49
   NADP + beta-D-Glucose 6-phosphate ⇌ NADPH + H+ + 6-phospho-D-glucono-1-5-lactone  (cytosol)
   Genes: 891391_._3_._peg_._417

13. 6-Phospho-D-glucono-1,5-lactone lactonohydrolase, EC 3.1.1.31
   H2O + 6-phospho-D-glucono-1-5-lactone → H+ + 6-Phospho-D-gluconate  (cytosol)
   Genes: 891391_._3_._peg_._646

Subsystem: Pentose phosphate pathway